One subsystem of output (mishakula-group/BioEMMA_article), a genome-scale metabolic model of an organism or community that the file does not name: 5 reactions and 2 genes.

reaction | equation | compartment | EC | gene rule | PMID
rxn04674 | S-Adenosyl-L-methionine + Demethylphylloquinone => H+ + S-Adenosyl-homocysteine + Vitamin K1 | cytosol | 2.1.1.163 | GJPNBCKF_03113 | -
1,4-dihydroxy-2-naphthoate octaprenyltransferase | 1-4-Dihydroxy-2-naphthoate + Farnesylfarnesylgeraniol => PPi + CO2 + 2-Demethylmenaquinol 8 | cytosol | 2.5.1.74 | GJPNBCKF_03231 | -
S-adenosylmethione:2-demthylmenaquinole methyltransferase (menaquinone 8) | S-Adenosyl-L-methionine + 2-Demethylmenaquinol 8 => H+ + S-Adenosyl-homocysteine + Menaquinol 8 | cytosol | 2.1.1.163 | GJPNBCKF_03113 | -
1-4-dihydroxy-2-naphthoate-hexaprenyltransferase | 1-4-Dihydroxy-2-naphthoate + all-trans-Hexaprenyl diphosphate => PPi + CO2 + 2-[(2E,6E,10E,14E,18E)-3,7,11,15,19,23-hexamethyltetracosa-2,6,10,14,18,22-hexaen-1-yl]naphthalene-1,4-diol | cytosol | 2.5.1.74 | GJPNBCKF_03231 | -
RXN-9220 | S-Adenosyl-L-methionine + 2-[(2E,6E,10E,14E,18E)-3,7,11,15,19,23-hexamethyltetracosa-2,6,10,14,18,22-hexaen-1-yl]naphthalene-1,4-diol => H+ + S-Adenosyl-homocysteine + Menaquinol6 | cytosol | 2.1.1.163 | GJPNBCKF_03113 | -

Genes: GJPNBCKF_03113, GJPNBCKF_03231

Subsystem: menaquinol-7 biosynthesis